glycerol-3-phosphate to hydrogen peroxide electron transport in an organism or community that the file does not name
Subsystem of L_lactis_310 (DriesClose/Validation-PaRMMoSaHN), a genome-scale metabolic model of an organism or community that the file does not name. It holds 7 reactions and 1 gene.

1. glycerol-3-phosphate dehydrogenase (menaquinone 7), EC 1.1.5.3
   Glycerol-3-phosphate + Menaquinone 7 -> Glycerone-phosphate + mql7  (cytosol)
   Genes: MAHDIM_07115

2. sn-glycerol 3-phosphate:ubiquinone-8 oxidoreductase, EC 1.1.5.3
   Glycerol-3-phosphate + Ubiquinone-8 -> Glycerone-phosphate + Ubiquinol-8  (cytosol)
   Genes: MAHDIM_07115

3. glycerol-3-phosphate dehydrogenase (menaquinone-8), EC 1.1.5.3
   Glycerol-3-phosphate + Menaquinone 8 -> Glycerone-phosphate + Menaquinol 8  (cytosol)
   Genes: MAHDIM_07115

4. anaerobic glycerol-3-phosphate dehydrogenase, EC 1.1.5.3
   Glycerol-3-phosphate + 2-Demethylmenaquinone 8 -> Glycerone-phosphate + 2-Demethylmenaquinol 8  (cytosol)
   Genes: MAHDIM_07115

5. glycerol-3-phosphate dehydrogenase (methylmenaquinone 7), EC 1.1.5.3
   Glycerol-3-phosphate + methylmenaquinone 7 -> Glycerone-phosphate + methymenaquinol 7  (cytosol)
   Genes: MAHDIM_07115

6. sn-glycerol 3-phosphate:ubiquinone oxidoreductase, EC 1.1.5.3
   Glycerol-3-phosphate + Q -> Glycerone-phosphate + QH2  (cytosol)
   Genes: MAHDIM_07115

7. sn-glycerol 3-phosphate:quinone oxidoreductase, EC 1.1.5.3
   Glycerol-3-phosphate + Chinone -> Glycerone-phosphate + Quinol  (cytosol)
   Genes: MAHDIM_07115